Pseudomonas_E_iridis_S35_bc30__testmultiplegenomes_RAST_fbamodel_SEED_model (TheMEMOLab/SalmonMicrobialGenomeAtlas_SMGA): Exchange and demand reactions
Organism: an organism or community that the file does not name
140 reactions.

Boundary reactions, extracellular_0, both ways: H+; Fumarate; Nitrite; Ornithine; Urea; Succinate; 4-Hydroxybenzoate; L-methionine R-oxide; Pb; Xylose; PPi; Salicin; L-Proline; Na+; Cd2+; Cbl; Inosine; GLUM; D-Fructose; L-Glutamate; Ubiquinone-8; Ubiquinol-8; Cytidine; Ca2+; Cu2+; Glycerol-3-phosphate; L-Leucine; Thymidine; D-Mannitol; Cys-Gly; (R)-3-Hydroxybutanoate; NH3; L-Arginine; Ni2+; hexanesulfonate; Malonate; Maltose; K+; Nicotinamide ribonucleotide; Glycerol; Phosphate; GABA; L-Methionine; Citrate; Deoxyadenosine; Zn2+; fe3; Uridine; Palmitate; L-Histidine; Sucrose; ethanesulfonate; Dulcose; Spermidine; L-Serine; D-Methionine; L-Aspartate; N-Acetyl-D-glucosamine; L-Lysine; Ursin; Putrescine; XAN; Allantoin; L-Arabinose; Amylotriose; Sorbitol; Heme; Cytosine; D-Galactonate; Mg; D-Mannose; Thiamin; Fe2+; Acetoacetate; Butyrate; L-Lactate; Isethionate; butanesulfonate; BET; L-Tryptophan; Sulfate; Co2+; Myristic acid; D-Glucarate; Phosphonate; Guanosine; L-Methionine S-oxide; 2-Oxoglutarate; Hg2+; Aminoethanol; D-Malate; D-Glucose; Nitrate; Carnitine; TRHL; D-Ribose; Sulfoacetate; H2S2O3; Maltohexaose; L-Tyrosine; L-Isoleucine; O2; Vitamin B12; Choline; methanesulfonate; Uracil; L-Glutamine; L-Valine; ocdca; Methanol; L-Phenylalanine; L-Malate; Adenine; L-Cystine; Calomide; Ala-Ala; LITHIUM ION; Arsenite; Enterobactin; Fe-enterochlin; CO2; Methane; H2; H2O; L-Cysteine; S-Adenosyl-L-methionine; BIOT; L-Asparagine; Pyridoxal; Folate; Riboflavin; L-Alanine; PAN; L-Threonine; Glycine; Niacin; Mn2+; Cl-.

Boundary reactions, cytosol_0, both ways: S-Adenosyl-4-methylthio-2-oxobutanoate; Biomass.